One subsystem of AGORA2 Escherichia coli KTE83, a genome-scale metabolic model of Escherichia coli KTE83, version 2.01: 13 reactions and 11 genes.

reaction | equation | compartment | EC | gene rule | PMID
1-Phosphatidyl-1D-Myo-Inositol-3, 4-Bisphosphate 4-Phosphohydrolase | H2O + 1-phosphatidyl-1D-myo-inositol 3,4-bisphosphate(5-) => 1-phosphatidyl-1D-myo-inositol 3-phosphate(3-) + phosphate | cytosol | 3.1.3.66 | A1W1_RS23185 | -
Phosphatidylinositol-3, 4, 5-Trisphosphate 3-Phosphatase | H2O + 1-phosphatidyl-1D-myo-inositol 3,4-bisphosphate(5-) => 1-phosphatidyl-1D-myo-inositol 4-phosphate(3-) + phosphate | cytosol | 3.1.3.67 | WP_050557427.1 | -
ATP:1-phosphatidyl-1D-myo-inositol-4-phosphate 5-phosphotransferase | ATP + 1-phosphatidyl-1D-myo-inositol 4-phosphate(3-) <=> ADP + H+ + phosphatidylinositol 4,5-bisphosphate | cytosol | - | WP_000818618.1 or WP_000193393.1 | -
Phosphatidylinositol-3,4,5-trisphosphate 3-phosphohydrolase | H2O + 1-phosphatidyl-1D-myo-inositol 3,4,5-trisphosphate(7-) <=> phosphatidylinositol 4,5-bisphosphate + phosphate | cytosol | - | WP_000949103.1 | -
Inositol-1, 3-Bisphosphate 3-Phosphatase | H2O + 1D-myo-Inositol 1,3-bisphosphate => 1D-myo-inositol 1-phosphate(2-) + phosphate | cytosol | 3.1.3.64 | WP_050557427.1 | -
Myo-Inositol 1-Phosphatase | H2O + 1D-myo-inositol 1-phosphate(2-) => myo-inositol + phosphate | cytosol | 3.1.3.25 | A1W1_RS07660 | -
Inositol-1, 4, 5-Trisphosphate 3-Kinase | ATP + 1D-myo-inositol 1,4,5-trisphosphate(6-) => ADP + H+ + 1D-myo-inositol 1,3,4,5-tetrakisphosphate(8-) | cytosol | - | A1W1_RS16795 or WP_000570555.1 | -
Inositol-1, 3, 4, 5-Trisphosphate 5-Phosphatase | H2O + 1D-myo-inositol 1,3,4,5-tetrakisphosphate(8-) => 1D-myo-inositol 1,3,4-trisphosphate(6-) + phosphate | cytosol | - | WP_000589436.1 | -
Inositol-1, 4, 5-Trisphosphate 5-Phosphatase | H2O + 1D-myo-inositol 1,4,5-trisphosphate(6-) => (1R,2R,3R,4R,5R,6S)-2,3,5,6-tetrahydroxy-4-(phosphonatooxy)cyclohexyl phosphate + phosphate | cytosol | - | WP_000589436.1 | -
Inositol-3, 4-Bisphosphate 4-Phosphatase | H2O + 1D-myo-Inositol 3,4-bisphosphate => 1D-myo-inositol 3-phosphate(2-) + phosphate | cytosol | 3.1.3.66 | A1W1_RS23185 | -
Myo-Inositol 3-Phosphatase | H2O + 1D-myo-inositol 3-phosphate(2-) => myo-inositol + phosphate | cytosol | 3.1.3.25 | A1W1_RS07660 | -
Myo-Inositol 4-Phosphatase | H2O + 1D-myo-inositol 4-phosphate(2-) => myo-inositol + phosphate | cytosol | 3.1.3.25 | A1W1_RS07660 | -
myo-Inositol-hexakisphosphate 6-phosphohydrolase | H2O + myo-inositol hexakisphosphate(12-) <=> myo-inositol 1,3,4,5,6-pentakisphosphate(10-) + phosphate | cytosol | - | A1W1_RS22180 or WP_001132956.1 | -

Subsystem: Inositol phosphate metabolism